One subsystem of Published model AraGEM, a genome-scale metabolic model of Arabidopsis thaliana: 2 reactions and 14 genes.
The model file names no subsystems; reactions are grouped by the subsystem or pathway that their identifiers have in BiGG, VMH, KEGG or MetaCyc, so a group may be only a fragment of its pathway.

- CoA + NAD+ + Pyruvate_p => Acetyl-CoA + CO2_p + NADH in the plastid. pyruvate dehydrogenase E1 component alpha subunit, chloroplast, encoded by EMB3003 or mtLPD1 or AT1G54220 or AT3G13930 or LPD1 or mtLPD2 or LTA3 or AT4G16155.
- CoA_m + NAD+ + Pyruvate_m => Acetyl-CoA + CO2_m + NADH in the mitochondrion. pyruvate dehydrogenase E1 component alpha subunit, mitochondrial, putative, encoded by PDH-E1 ALPHA or IAR4 or PDH-E1 BETA or EMB3003 or mtLPD1 or AT1G54220 or E1 ALPHA or AT2G34590 or AT3G13930 or LPD1 or mtLPD2 or LTA3 or AT4G16155 or MAB1.

Subsystem: pyruvate fermentation to acetate and lactate I